One subsystem of 786_O_Zielinski_2017_core (PhysiCelldFBA/dfba_sbml_models), a genome-scale metabolic model of Homo sapiens: 8 reactions and 9 genes.
The model file names no subsystems; reactions are grouped by the subsystem or pathway that their identifiers have in BiGG, VMH, KEGG or MetaCyc, so a group may be only a fragment of its pathway.

- D-Glucose 6-phosphate + NADP+ => 6-phospho-D-glucono-1,5-lactone + H+ + NADPH in the cytosol. glucose 6-phosphate dehydrogenase (EC 1.1.1.363, 1.1.1.49), encoded by G6PD.
- 6-phospho-D-glucono-1,5-lactone + H2O => 6-Phospho-D-gluconate + H+ in the cytosol. 6-phosphogluconolactonase (EC 3.1.1.31), encoded by PGLS.
- 3 6-Phospho-D-gluconate + 3 NADP+ => 3 CO2 + 3 NADPH + 3 D-Ribulose 5-phosphate in the cytosol. Phosphogluconate Dehydrogenase, encoded by PGD.
- D-Ribulose 5-phosphate <=> D-Xylulose 5-phosphate in the cytosol. ribulose 5-phosphate 3-epimerase (EC 5.1.3.1), encoded by RPE or RPE.
- alpha-D-Ribose 5-phosphate + D-Xylulose 5-phosphate <=> Glyceraldehyde 3-phosphate + Sedoheptulose 7-phosphate in the cytosol. transketolase (EC 2.2.1.1), encoded by TKT or TKTL1 or TKTL2.
- Glyceraldehyde 3-phosphate + Sedoheptulose 7-phosphate <=> D-Erythrose 4-phosphate + D-Fructose 6-phosphate in the cytosol. transaldolase (EC 2.2.1.2), encoded by TALDO1.
- D-Erythrose 4-phosphate + D-Xylulose 5-phosphate <=> D-Fructose 6-phosphate + Glyceraldehyde 3-phosphate in the cytosol. transketolase (EC 2.2.1.1), encoded by TKT or TKTL1 or TKTL2.
- alpha-D-Ribose 5-phosphate <=> D-Ribulose 5-phosphate in the cytosol. ribose-5-phosphate isomerase (EC 5.3.1.6), encoded by RPIA.

Genes: G6PD, PGLS, RPE, RPIA, TALDO1, TKT, TKTL1, TKTL2, PGD

Subsystem: Pentose phosphate pathway